698951.3 (emmamglass/Gardnerella_Pangenome): Metabolism of xenobiotics by cytochrome P450
Organism: Gardnerella vaginalis 75712
20 reactions and 2 genes.
The model file names no subsystems; reactions are grouped by the subsystem or pathway that their identifiers have in BiGG, VMH, KEGG or MetaCyc, so a group may be only a fragment of its pathway.
Identifiers like gvg:HMPREF0421_20841 are KEGG genes, often of other species, which seem to stand in for this genome's matching genes.

reaction | equation | compartment | EC | gene rule | PMID
Trichloroethanol:NAD+ oxidoreductase | Chloral hydrate + NADH + H+ ⇌ Trichloroethanol + H2O + NAD | cytosol | 1.1.1.1 | gvg:HMPREF0421_20841 | -
glutathione-S-transferase | GSH + 2,3-Epoxyaflatoxin B1 ⇌ Aflatoxin B1exo-8,9-epoxide-GSH | cytosol | 2.5.1.18 | abs:AZOBR_p1130155 | -
1,1-Dichloroethylene-Epoxide:Glutathione S-(Chloroepoxyethyl)Transferase [2-(S-Glutathionyl)Acetyl-Chloride-Forming] | 2,2-Dichlorooxirane + GSH ⇌ 2-(S-Glutathionyl)acetyl chloride + H+ + Cl- | cytosol | 2.5.1.18 | abs:AZOBR_p1130155 | -
Trichloroethene:Glutathione S-(1,2-Dichlorovinyl)Transferase | TCE + GSH ⇌ DCVG + H+ + Cl- | cytosol | 2.5.1.18 | abs:AZOBR_p1130155 | -
2-(S-Glutathionyl)Acetyl-Chloride:Glutathione 2-(S-Glutathionyl)Acetyltransferase | GSH + 2-(S-Glutathionyl)acetyl chloride ⇌ 2-(S-Glutathionyl)acetyl glutathione + H+ + Cl- | cytosol | 2.5.1.18 | abs:AZOBR_p1130155 | -
Chloroacetyl-Chloride:Glutathione S-Chloroacetyltransferase | Chloroacetyl chloride + GSH ⇌ S-(2-Chloroacetyl)glutathione + H+ + Cl- | cytosol | 2.5.1.18 | abs:AZOBR_p1130155 | -
1-Nitro-5-Hydroxy-6-Glutathionyl-5,6-Dihydronaphthalene Glutathione-Lyase (Epoxide-Forming) | 1-Nitronaphthalene-5,6-oxide + GSH ⇌ 1-Nitro-5-hydroxy-6-glutathionyl-5,6-dihydronaphthalene | cytosol | 2.5.1.18 | abs:AZOBR_p1130155 | -
1-Nitro-7-Hydroxy-8-Glutathionyl-7,8-Dihydronaphthalene Glutathione-Lyase (Epoxide-Forming) | 1-Nitronaphthalene-7,8-oxide + GSH ⇌ 1-Nitro-7-hydroxy-8-glutathionyl-7,8-dihydronaphthalene | cytosol | 2.5.1.18 | abs:AZOBR_p1130155 | -
2,3-Dihydro-2-S-Glutathionyl-3-Hydroxy Bromobenzene Glutathione-Lyase (Epoxide-Forming) | Bromobenzene-2,3-oxide + GSH ⇌ 2,3-Dihydro-2-S-glutathionyl-3-hydroxy bromobenzene | cytosol | 2.5.1.18 | abs:AZOBR_p1130155 | -
7,8-dihydro-7-hydroxy-8-S-glutathionyl-benzo[a]pyrene hydrolase | Benzo[a]pyrene-cis-7,8-dihydrodiol + GSH ⇌ 7,8-Dihydro-7-hydroxy-8-S-glutathionyl-benzo[a]pyrene + H2O | cytosol | 2.5.1.18 | abs:AZOBR_p1130155 | -
(1S)-Hydroxy-(2S)-Glutathionyl-1,2-Dihydronaphthalene Glutathione-Lyase (Epoxide-Forming) | (1S,2R)-Naphthalene epoxide + GSH ⇌ (1S)-Hydroxy-(2S)-glutathionyl-1,2-dihydronaphthalene | cytosol | 2.5.1.18 | abs:AZOBR_p1130155 | -
S-(2,2-Dichloro-1-Hydroxy)Ethyl-Glutathione 2,2-Dichloroacetaldehyde-Lyase (Glutathione-Forming) | 2,2-Dichloroacetaldehyde + GSH ⇌ S-(2,2-Dichloro-1-hydroxy)ethyl glutathione | cytosol | 2.5.1.18 | abs:AZOBR_p1130155 | -
4,5-Dihydro-4-Hydroxy-5-S-Glutathionyl-Benzo[A]Pyrene Glutathione-Lyase (Epoxide-Forming) | Benzo[a]pyrene-4,5-oxide + GSH ⇌ 4,5-Dihydro-4-hydroxy-5-S-glutathionyl-benzo[a]pyrene | cytosol | 2.5.1.18 | abs:AZOBR_p1130155 | -
2-Bromoacetaldehyde:Glutathione S-(Formylmethyl)Transferase | 2-Bromoacetaldehyde + GSH ⇌ HBr + S-(Formylmethyl)glutathione + H+ | cytosol | 2.5.1.18 | abs:AZOBR_p1130155 | -
1,2-Dibromoethane:Glutathione Ethylenetransferase | 1,2-Dibromoethane + GSH ⇌ Glutathione episulfonium ion + H+ + 2 HBr | cytosol | 2.5.1.18 | abs:AZOBR_p1130155 | -
(1R)-Glutathionyl-(2R)-Hydroxy-1,2-Dihydronaphthalene Glutathione-Lyase (Epoxide-Forming) | GSH + (1S,2R)-Naphthalene epoxide ⇌ (1R)-Glutathionyl-(2R)-hydroxy-1,2-dihydronaphthalene | cytosol | 2.5.1.18 | abs:AZOBR_p1130155 | -
3,4-Dihydro-3-Hydroxy-4-S-Glutathionyl Bromobenzene Glutathione-Lyase (Epoxide-Forming) | Bromobenzene-3,4-oxide + GSH ⇌ 3,4-Dihydro-3-hydroxy-4-S-glutathionyl bromobenzene | cytosol | 2.5.1.18 | abs:AZOBR_p1130155 | -
1-Nitro-5-Glutathionyl-6-Hydroxy-5,6-Dihydronaphthalene Glutathione-Lyase (Epoxide-Forming) | GSH + 1-Nitronaphthalene-5,6-oxide ⇌ 1-Nitro-5-glutathionyl-6-hydroxy-5,6-dihydronaphthalene | cytosol | 2.5.1.18 | abs:AZOBR_p1130155 | -
(1R)-Hydroxy-(2R)-Glutathionyl-1,2-Dihydronaphthalene Glutathione-Lyase (Epoxide-Forming) | (1R,2S)-Naphthalene epoxide + GSH ⇌ (1R)-Hydroxy-(2R)-glutathionyl-1,2-dihydronaphthalene | cytosol | 2.5.1.18 | abs:AZOBR_p1130155 | -
1-Nitro-7-Glutathionyl-8-Hydroxy-7,8-Dihydronaphthalene Glutathione-Lyase (Epoxide-Forming) | GSH + 1-Nitronaphthalene-7,8-oxide ⇌ 1-Nitro-7-glutathionyl-8-hydroxy-7,8-dihydronaphthalene | cytosol | 2.5.1.18 | abs:AZOBR_p1130155 | -

Genes: gvg:HMPREF0421_20841, abs:AZOBR_p1130155